# Cardiolipin Biosynthesis CL(i-12:0/a-21:0/18:2(9Z,11Z)/i-16:0) (SMP0050424, PW051332)

Organism: Homo sapiens
Category: Disease

## Summary
Cardiolipin (CL) is an important component of the inner mitochondrial membrane where it constitutes about 20% of the total lipid composition. It is essential for the optimal function of numerous enzymes that are involved in mitochondrial energy metabolism. (Wikipedia) Cardiolipin biosynthesis occurs mainly in the mitochondria, but there also exists an alternative synthesis route for CDP-diacylglycerol that takes place in the endoplasmic reticulum. This second route may supplement this pathway. All membrane-localized enzymes are coloured dark green in the image. First, dihydroxyacetone phosphate (or glycerone phosphate) from glycolysis is used by the cytosolic enzyme glycerol-3-phosphate dehydrogenase [NAD(+)] to synthesize sn-glycerol 3-phosphate. Second, the mitochondrial outer membrane enzyme glycerol-3-phosphate acyltransferase esterifies an acyl-group to the sn-1 position of sn-glycerol 3-phosphate to form 1-acyl-sn-glycerol 3-phosphate (lysophosphatidic acid or LPA). Third, the enzyme 1-acyl-sn-glycerol-3-phosphate acyltransferase converts LPA into phosphatidic acid (PA or 1,2-diacyl-sn-glycerol 3-phosphate) by esterifying an acyl-group to the sn-2 position of the glycerol backbone. PA is then transferred to the inner mitochondrial membrane to continue cardiolipin synthesis. Fourth, magnesium-dependent phosphatidate cytidylyltransferase catalyzes the conversion of PA into CDP-diacylglycerol. Fifth, CDP-diacylglycerol--glycerol-3-phosphate 3-phosphatidyltransferase synthesizes phosphatidylglycerophosphate (PGP). Sixth, phosphatidylglycerophosphatase and protein-tyrosine phosphatase dephosphorylates PGP to form phosphatidylglycerol (PG). Last, cardiolipin synthase catalyzes the synthesis of cardiolipin by transferring a phosphatidyl group from a second CDP-diacylglycerol to PG. It requires a divalent metal cation cofactor. Newly synthesized cardiolipins undergo remodeling, a process carried out by the enzyme tafazzin. A mutated tafazzin gene disrupts this post-synthetic remodeling and causes Barth syndrome (BTHS), an X-linked human disease (PMID: 16973164). BTHS patients seem to lack acyl specificity and consequently, many potential cardiolipin species can exist (PMID: 16226238).

## Proteins
Phosphatidate cytidylyltransferase 2 (CDS2, O95674); Cardiolipin synthase (CRLS1, Q9UJA2); CDP-diacylglycerol--glycerol-3-phosphate 3-phosphatidyltransferase, mitochondrial (PGS1, Q32NB8); Glycerol-3-phosphate acyltransferase 1, mitochondrial (GPAM, Q9HCL2); Glycerol-3-phosphate dehydrogenase [NAD(+)], cytoplasmic (GPD1, P21695); Phosphatidylglycerophosphatase and protein-tyrosine phosphatase 1 (PTPMT1, Q8WUK0); 1-acyl-sn-glycerol-3-phosphate acyltransferase epsilon (AGPAT5, Q9NUQ2)

## Metabolites
Anteisoheneicosanoyl-CoA; CDP-DG(18:2(9Z,11Z)/i-16:0); CDP-DG(i-12:0/a-21:0); CL(i-12:0/a-21:0/18:2(9Z,11Z)/i-16:0); Coenzyme A; Cytidine monophosphate; Cytidine triphosphate; Dihydroxyacetone phosphate; Glycerol 3-phosphate; Hydrogen Ion; Isododecanoyl-CoA; LPA(i-12:0/0:0); NAD; NADH; PA(i-12:0/a-21:0); PG(i-12:0/a-21:0); PGP(i-12:0/a-21:0); Phosphate; Pyrophosphate; Water

## Reactions and transport
1. NADH + Dihydroxyacetone phosphate + Hydrogen Ion => NAD + Glycerol 3-phosphate; catalyst: Glycerol-3-phosphate dehydrogenase [NAD(+)], cytoplasmic (GPD1)
2. Isododecanoyl-CoA + Glycerol 3-phosphate => Coenzyme A + LPA(i-12:0/0:0); catalyst: Glycerol-3-phosphate acyltransferase 1, mitochondrial (GPAM)
3. LPA(i-12:0/0:0) + Anteisoheneicosanoyl-CoA => Coenzyme A + PA(i-12:0/a-21:0); catalyst: 1-acyl-sn-glycerol-3-phosphate acyltransferase epsilon (AGPAT5)
4. Cytidine triphosphate + PA(i-12:0/a-21:0) => CDP-DG(i-12:0/a-21:0) + Pyrophosphate; catalyst: Phosphatidate cytidylyltransferase 2 (CDS2); EC 2.7.7.41
5. CDP-DG(i-12:0/a-21:0) + Glycerol 3-phosphate => Cytidine monophosphate + PGP(i-12:0/a-21:0); catalyst: CDP-diacylglycerol--glycerol-3-phosphate 3-phosphatidyltransferase, mitochondrial (PGS1); EC 2.7.8.5
6. Water + PGP(i-12:0/a-21:0) => Phosphate + PG(i-12:0/a-21:0); catalyst: Phosphatidylglycerophosphatase and protein-tyrosine phosphatase 1 (PTPMT1)
7. CDP-DG(18:2(9Z,11Z)/i-16:0) + PG(i-12:0/a-21:0) => Cytidine monophosphate + CL(i-12:0/a-21:0/18:2(9Z,11Z)/i-16:0); catalyst: Cardiolipin synthase (CRLS1)

## Linked pathways
Glycolysis via Dihydroxyacetone phosphate

## References
PMID 16678169, PMID 21173190, PMID 22409430, PMID 18238778, PMID 16460752, PMID 24549054, PMID 7772607, PMID 14702039, PMID 17974005